One carbon pool by folate in Chlamydia trachomatis serovar E (strain E/150)
Subsystem of Path2Models BMID000000142286, a genome-scale metabolic model of Chlamydia trachomatis serovar E (strain E/150). It holds 21 reactions and 8 genes.
The model assigns no subsystems; reactions are grouped by the KEGG pathway of their KEGG reaction, so a group may be only a fragment of its pathway. Arrows are two-way because the pipeline did not curate directions.

reaction | equation | compartment | EC | gene rule | PMID
5,10-Methylenetetrahydrofolate:glycine hydroxymethyltransferase | (6R)-5,10-methylenetetrahydrofolate + H2O + glycine ⇌ L-serine + (6S)-5,6,7,8-tetrahydrofolate | intracellular | 2.1.2.1 | E150_02265 or MetaCyc_GJU4_458_MONOMER | -
5,6,7,8-tetrahydrofolate:NAD+ oxidoreductase | H(+) + NADH(2-) + dihydrofolate(2-) ⇌ (6S)-5,6,7,8-tetrahydrofolate + NAD(+) | intracellular | 1.5.1.3 | E150_03235 | -
dihydrofolate:NAD+ oxidoreductase | H(+) + NADH(2-) + folate ⇌ dihydrofolate(2-) + NAD(+) | intracellular | 1.5.1.3 | E150_03235 | -
5,6,7,8-tetrahydrofolate:NADP+ oxidoreductase | H(+) + dihydrofolate(2-) + NADPH ⇌ NADP(+) + (6S)-5,6,7,8-tetrahydrofolate | intracellular | 1.5.1.3 | E150_03235 or MetaCyc_GJU4_645_MONOMER | -
dihydrofolate:NADP+ oxidoreductase | H(+) + NADPH + folate ⇌ dihydrofolate(2-) + NADP(+) | intracellular | 1.5.1.3 | E150_03235 | -
5,10-Methylenetetrahydrofolate:dUMP C-methyltransferase | (6R)-5,10-methylenetetrahydrofolate + dUMP ⇌ dTMP + dihydrofolate(2-) | intracellular | 2.1.1.45 | MetaCyc_GJU4_645_MONOMER | -
5,10-methylenetetrahydrofolate:NADP+ oxidoreductase | (6R)-5,10-methylenetetrahydrofolate + NADP(+) ⇌ (6R)-5,10-methenyltetrahydrofolate + NADPH | intracellular | 1.5.1.5 | E150_00420 or MetaCyc_GJU4_82_MONOMER | -
5,10-Methenyltetrahydrofolate 5-hydrolase (decyclizing) | H2O + (6R)-5,10-methenyltetrahydrofolate ⇌ H(+) + 10-formyltetrahydrofolate(2-) | intracellular | 3.5.4.9, 6.3.4.3 | E150_00420 or MetaCyc_GJU4_82_MONOMER | -
10-Formyltetrahydrofolate:L-methionyl-tRNA N-formyltransferase | (6S)-5,6,7,8-tetrahydrofolate + N-formylmethionyl-tRNA(fMet) ⇌ 10-formyltetrahydrofolate(2-) + Met-tRNA(Met) | intracellular | 2.1.2.9 | E150_02805 | -
10-Formyltetrahydrofolate amidohydrolase | H2O + 10-formyltetrahydrofolate(2-) ⇌ H(+) + formate + (6S)-5,6,7,8-tetrahydrofolate | intracellular | 3.5.1.10 | - | -
Formate:tetrahydrofolate ligase (ADP-forming) | ATP + formate + (6S)-5,6,7,8-tetrahydrofolate ⇌ 10-formyltetrahydrofolate(2-) + ADP + phosphate | intracellular | 3.5.4.9, 6.3.4.3 | - | -
5,6,7,8-tetrahydrofolate:NAD+ oxidoreductase | 2 H(+) + 2 NADH(2-) + folate ⇌ (6S)-5,6,7,8-tetrahydrofolate + 2 NAD(+) | intracellular | 1.5.1.3 | E150_03235 | -
5,10-methylenetetrahydrofolate:NAD+ oxidoreductase | (6R)-5,10-methylenetetrahydrofolate + NAD(+) ⇌ NADH(2-) + (6R)-5,10-methenyltetrahydrofolate | intracellular | 1.5.1.15, 1.5.1.5 | E150_00420 or MetaCyc_GJU4_82_MONOMER | -
5-Formyltetrahydrofolate cyclo-ligase (ADP-forming) | H(+) + ATP + 5-Formyltetrahydrofolate ⇌ H(+) + (6R)-5,10-methenyltetrahydrofolate + ADP + phosphate | intracellular | 6.3.3.2 | E150_03440 | -
5-methyltetrahydrofolate:NAD+ oxidoreductase | H(+) + NADH(2-) + (6R)-5,10-methylenetetrahydrofolate ⇌ 5-methyltetrahydrofolate(2-) + NAD(+) | intracellular | 1.5.1.20 | - | -
Trimethylsulfonium:tetrahydrofolate N-methyltransferase | H(+) + 5-methyltetrahydrofolate(2-) + dimethyl sulfide ⇌ trimethylsulfonium + (6S)-5,6,7,8-tetrahydrofolate | intracellular | 2.1.1.19 | - | -
5,6,7,8-tetrahydrofolate:NADP+ oxidoreductase | 2 H(+) + 2 NADPH + folate ⇌ 2 NADP(+) + (6S)-5,6,7,8-tetrahydrofolate | intracellular | 1.5.1.3 | E150_03235 | -
5,10-Methylenetetrahydrofolate:D-alanine 2-hydroxymethyltransferase | D-alanine zwitterion + (6R)-5,10-methylenetetrahydrofolate + H2O ⇌ 2-methylserine zwitterion + (6S)-5,6,7,8-tetrahydrofolate | intracellular | 2.1.2.7 | E150_02265 | -
S-aminomethyldihydrolipoylprotein:(6S)-tetrahydrofolate aminomethyltransferase (ammonia-forming) | NH4(+) + dihydrolipoylprotein + (6R)-5,10-methylenetetrahydrofolate ⇌ (6S)-5,6,7,8-tetrahydrofolate + S(8)-aminomethyldihydrolipoylprotein | intracellular | 2.1.2.10 | E150_02265 | -
5-Methyltetrahydrofolate:L-homocysteine S-methyltransferase | L-methionine zwitterion + (6S)-5,6,7,8-tetrahydrofolate ⇌ homocysteine zwitterion + 5-methyltetrahydrofolate(2-) | intracellular | 2.1.1.13, 2.1.1.14 | - | -
5-methyltetrahydrofolate:ferredoxin oxidoreductase | 2 H(+) + 2 reduced ferredoxin + (6R)-5,10-methylenetetrahydrofolate ⇌ 2 oxidized ferredoxin + 5-methyltetrahydrofolate(2-) | intracellular | 1.5.7.1 | - | -

Genes: E150_02265, MetaCyc_GJU4_458_MONOMER, E150_03235, MetaCyc_GJU4_645_MONOMER, E150_00420, MetaCyc_GJU4_82_MONOMER, E150_03440, E150_02805